# Cardiolipin Biosynthesis CL(18:1(9Z)/16:0/18:1(9Z)/22:5(4Z,7Z,10Z,13Z,16Z)) (SMP0028898, PW029775)

Organism: Homo sapiens
Category: Metabolite Pathway / Metabolic

## Description
Cardiolipin (CL) is an important component of the inner mitochondrial membrane where it constitutes about 20% of the total lipid composition. It is essential for the optimal function of numerous enzymes that are involved in mitochondrial energy metabolism. (Wikipedia) Cardiolipin biosynthesis occurs mainly in the mitochondria, but there also exists an alternative synthesis route for CDP-diacylglycerol that takes place in the endoplasmic reticulum. This second route may supplement this pathway. All membrane-localized enzymes are coloured dark green in the image. First, dihydroxyacetone phosphate (or glycerone phosphate) from glycolysis is used by the cytosolic enzyme glycerol-3-phosphate dehydrogenase [NAD(+)] to synthesize sn-glycerol 3-phosphate. Second, the mitochondrial outer membrane enzyme glycerol-3-phosphate acyltransferase esterifies an acyl-group to the sn-1 position of sn-glycerol 3-phosphate to form 1-acyl-sn-glycerol 3-phosphate (lysophosphatidic acid or LPA). Third, the enzyme 1-acyl-sn-glycerol-3-phosphate acyltransferase converts LPA into phosphatidic acid (PA or 1,2-diacyl-sn-glycerol 3-phosphate) by esterifying an acyl-group to the sn-2 position of the glycerol backbone. PA is then transferred to the inner mitochondrial membrane to continue cardiolipin synthesis. Fourth, magnesium-dependent phosphatidate cytidylyltransferase catalyzes the conversion of PA into CDP-diacylglycerol. Fifth, CDP-diacylglycerol--glycerol-3-phosphate 3-phosphatidyltransferase synthesizes phosphatidylglycerophosphate (PGP). Sixth, phosphatidylglycerophosphatase and protein-tyrosine phosphatase dephosphorylates PGP to form phosphatidylglycerol (PG). Last, cardiolipin synthase catalyzes the synthesis of cardiolipin by transferring a phosphatidyl group from a second CDP-diacylglycerol to PG. It requires a divalent metal cation cofactor.

## Steps
1. NADH + Dihydroxyacetone phosphate + Hydrogen Ion => NAD + Glycerol 3-phosphate; catalysed by Glycerol-3-phosphate dehydrogenase [NAD(+)], cytoplasmic (GPD1)
2. Oleoyl-CoA + Glycerol 3-phosphate => Coenzyme A + LPA(18:1(9Z)/0:0); catalysed by Glycerol-3-phosphate acyltransferase 1, mitochondrial (GPAM)
3. LPA(18:1(9Z)/0:0) + Palmityl-CoA => Coenzyme A + PA(18:1(9Z)/16:0); catalysed by 1-acyl-sn-glycerol-3-phosphate acyltransferase epsilon (AGPAT5)
4. PA(18:1(9Z)/16:0) + Cytidine triphosphate => CDP-DG(18:1(9Z)/16:0) + Pyrophosphate; catalysed by Phosphatidate cytidylyltransferase 2 (CDS2); EC 2.7.7.41
5. CDP-DG(18:1(9Z)/16:0) + Glycerol 3-phosphate => Cytidine monophosphate + PGP(18:1(9Z)/16:0); catalysed by CDP-diacylglycerol--glycerol-3-phosphate 3-phosphatidyltransferase, mitochondrial (PGS1); EC 2.7.8.5
6. PGP(18:1(9Z)/16:0) + Water => PG(18:1(9Z)/16:0) + Phosphate; catalysed by Phosphatidylglycerophosphatase and protein-tyrosine phosphatase 1 (PTPMT1)
7. CDP-DG(18:1(9Z)/22:5(4Z,7Z,10Z,13Z,16Z)) + PG(18:1(9Z)/16:0) => CL(18:1(9Z)/16:0/18:1(9Z)/22:5(4Z,7Z,10Z,13Z,16Z)) + Cytidine monophosphate; catalysed by Cardiolipin synthase (CRLS1)

## Linked pathways
Glycolysis via Dihydroxyacetone phosphate

## Proteins
Phosphatidate cytidylyltransferase 2 (CDS2, O95674); Cardiolipin synthase (CRLS1, Q9UJA2); CDP-diacylglycerol--glycerol-3-phosphate 3-phosphatidyltransferase, mitochondrial (PGS1, Q32NB8); Glycerol-3-phosphate acyltransferase 1, mitochondrial (GPAM, Q9HCL2); Glycerol-3-phosphate dehydrogenase [NAD(+)], cytoplasmic (GPD1, P21695); Phosphatidylglycerophosphatase and protein-tyrosine phosphatase 1 (PTPMT1, Q8WUK0); 1-acyl-sn-glycerol-3-phosphate acyltransferase epsilon (AGPAT5, Q9NUQ2)

## Metabolites
CDP-DG(18:1(9Z)/16:0); CDP-DG(18:1(9Z)/22:5(4Z,7Z,10Z,13Z,16Z)); CL(18:1(9Z)/16:0/18:1(9Z)/22:5(4Z,7Z,10Z,13Z,16Z)); Coenzyme A; Cytidine monophosphate; Cytidine triphosphate; Dihydroxyacetone phosphate; Glycerol 3-phosphate; Hydrogen Ion; LPA(18:1(9Z)/0:0); NAD; NADH; Oleoyl-CoA; PA(18:1(9Z)/16:0); PG(18:1(9Z)/16:0); PGP(18:1(9Z)/16:0); Palmityl-CoA; Phosphate; Pyrophosphate; Water

## References
PMID 16678169, PMID 21173190, PMID 22409430, PMID 18238778, PMID 16460752, PMID 24549054, PMID 7772607, PMID 14702039, PMID 17974005